Pseudomonas_aeruginosa_T6313_SEED_model (liaochen1988/Source_code_for_Pseudomonas_Metabolomics_Paper): Fatty acid elongation
Organism: Pseudomonas aeruginosa
19 reactions and 18 genes.
The model file names no subsystems; reactions are grouped by the subsystem or pathway that their identifiers have in BiGG, VMH, KEGG or MetaCyc, so a group may be only a fragment of its pathway.

1. (S)-3-Hydroxyhexadecanoyl-CoA:NAD+ oxidoreductase (rxn03239_c0), EC 1.1.1.211, 1.1.1.35
   NAD + (S)-3-Hydroxyhexadecanoyl-CoA <-> NADH + H+ + 3-Oxopalmitoyl-CoA  (cytosol_0)
   Genes: ((fig|287.6629.peg.2131 or fig|287.6629.peg.3954 or fig|287.6629.peg.2876 or fig|287.6629.peg.6166 or fig|287.6629.peg.4067) and unknown gene) or (fig|287.6629.peg.3954 or fig|287.6629.peg.2131 or fig|287.6629.peg.2876 or fig|287.6629.peg.6166 or fig|287.6629.peg.4067)

2. myristoyl-CoA:acetylCoA C-myristoyltransferase (rxn02804_c0), EC 2.3.1.155, 2.3.1.16
   Acetyl-CoA + Myristoyl-CoA <-> CoA + 3-Oxopalmitoyl-CoA  (cytosol_0)
   Genes: fig|287.6629.peg.2132 or fig|287.6629.peg.2877 or fig|287.6629.peg.3955 or fig|287.6629.peg.5737 or fig|287.6629.peg.1156 or fig|287.6629.peg.1670

3. Hexanoyl-CoA:acetyl-CoA C-acyltransferase (rxn03248_c0), EC 2.3.1.16
   Acetyl-CoA + Hexanoyl-CoA <-> CoA + 3-Oxooctanoyl-CoA  (cytosol_0)
   Genes: fig|287.6629.peg.1670 or fig|287.6629.peg.1156 or fig|287.6629.peg.5737 or fig|287.6629.peg.3955 or fig|287.6629.peg.2132 or fig|287.6629.peg.2877

4. (S)-Hydroxyoctanoyl-CoA:NAD+ oxidoreductase (rxn03246_c0), EC 1.1.1.211, 1.1.1.35
   NAD + (S)-Hydroxyoctanoyl-CoA <-> NADH + H+ + 3-Oxooctanoyl-CoA  (cytosol_0)
   Genes: ((fig|287.6629.peg.6166 or fig|287.6629.peg.4067 or fig|287.6629.peg.2131 or fig|287.6629.peg.3954 or fig|287.6629.peg.2876) and unknown gene) or (fig|287.6629.peg.2131 or fig|287.6629.peg.3954 or fig|287.6629.peg.2876 or fig|287.6629.peg.6166 or fig|287.6629.peg.4067)

5. (S)-Hydroxydecanoyl-CoA hydro-lyase (rxn03245_c0), EC 4.2.1.17, 4.2.1.74
   (S)-Hydroxydecanoyl-CoA <-> H2O + (2E)-Decenoyl-CoA  (cytosol_0)
   Genes: fig|287.6629.peg.6166 or fig|287.6629.peg.5135 or fig|287.6629.peg.4711 or fig|287.6629.peg.2313 or fig|287.6629.peg.2597 or fig|287.6629.peg.3954 or fig|287.6629.peg.2131 or fig|287.6629.peg.1698

6. (S)-3-Hydroxydodecanoyl-CoA hydro-lyase (rxn02911_c0), EC 4.2.1.17, 4.2.1.74
   (S)-3-Hydroxydodecanoyl-CoA <-> H2O + (2E)-Dodecenoyl-CoA  (cytosol_0)
   Genes: fig|287.6629.peg.2313 or fig|287.6629.peg.1698 or fig|287.6629.peg.2597 or fig|287.6629.peg.3954 or fig|287.6629.peg.2131 or fig|287.6629.peg.4711 or fig|287.6629.peg.6166 or fig|287.6629.peg.5135

7. (S)-3-Hydroxytetradecanoyl-CoA:NAD+ oxidoreductase (rxn06777_c0), EC 1.1.1.211, 1.1.1.35
   NAD + (S)-3-Hydroxytetradecanoyl-CoA <-> NADH + H+ + 3-Oxotetradecanoyl-CoA  (cytosol_0)
   Genes: (unknown gene and (fig|287.6629.peg.3954 or fig|287.6629.peg.2876 or fig|287.6629.peg.2131 or fig|287.6629.peg.4067 or fig|287.6629.peg.6166)) or (fig|287.6629.peg.4067 or fig|287.6629.peg.6166 or fig|287.6629.peg.2131 or fig|287.6629.peg.3954 or fig|287.6629.peg.2876)

8. Lauroyl-CoA:acetyl-CoA C-acyltransferase (rxn06510_c0), EC 2.3.1.16
   Acetyl-CoA + Lauroyl-CoA <-> CoA + 3-Oxotetradecanoyl-CoA  (cytosol_0)
   Genes: fig|287.6629.peg.2877 or fig|287.6629.peg.2132 or fig|287.6629.peg.1156 or fig|287.6629.peg.1670 or fig|287.6629.peg.5737 or fig|287.6629.peg.3955

9. (S)-3-Hydroxyhexadecanoyl-CoA hydro-lyase (rxn03240_c0), EC 4.2.1.17, 4.2.1.74
   (S)-3-Hydroxyhexadecanoyl-CoA <-> H2O + (2E)-Hexadecenoyl-CoA  (cytosol_0)
   Genes: fig|287.6629.peg.2313 or fig|287.6629.peg.2597 or fig|287.6629.peg.2131 or fig|287.6629.peg.3954 or fig|287.6629.peg.1698 or fig|287.6629.peg.5135 or fig|287.6629.peg.6166 or fig|287.6629.peg.4711

10. (S)-Hydroxydecanoyl-CoA:NAD+ oxidoreductase (rxn03244_c0), EC 1.1.1.211, 1.1.1.35
   NAD + (S)-Hydroxydecanoyl-CoA <-> NADH + H+ + 3-Oxodecanoyl-CoA  (cytosol_0)
   Genes: ((fig|287.6629.peg.3954 or fig|287.6629.peg.2876 or fig|287.6629.peg.2131 or fig|287.6629.peg.4067 or fig|287.6629.peg.6166) and unknown gene) or (fig|287.6629.peg.6166 or fig|287.6629.peg.4067 or fig|287.6629.peg.2131 or fig|287.6629.peg.3954 or fig|287.6629.peg.2876)

11. Octanoyl-CoA:acetyl-CoA C-acyltransferase (rxn02680_c0), EC 2.3.1.16
   Acetyl-CoA + Octanoyl-CoA <-> CoA + 3-Oxodecanoyl-CoA  (cytosol_0)
   Genes: fig|287.6629.peg.3955 or fig|287.6629.peg.1156 or fig|287.6629.peg.1670 or fig|287.6629.peg.5737 or fig|287.6629.peg.2877 or fig|287.6629.peg.2132

12. (S)-Hydroxyoctanoyl-CoA hydro-lyase (rxn03247_c0), EC 4.2.1.17, 4.2.1.74
   (S)-Hydroxyoctanoyl-CoA <-> H2O + (2E)-Octenoyl-CoA  (cytosol_0)
   Genes: fig|287.6629.peg.4711 or fig|287.6629.peg.6166 or fig|287.6629.peg.5135 or fig|287.6629.peg.2313 or fig|287.6629.peg.1698 or fig|287.6629.peg.2131 or fig|287.6629.peg.3954 or fig|287.6629.peg.2597

13. Decanoyl-CoA:acetyl-CoA C-acyltransferase (rxn03243_c0), EC 2.3.1.16
   Acetyl-CoA + Decanoyl-CoA <-> CoA + 3-Oxododecanoyl-CoA  (cytosol_0)
   Genes: fig|287.6629.peg.1156 or fig|287.6629.peg.1670 or fig|287.6629.peg.5737 or fig|287.6629.peg.3955 or fig|287.6629.peg.2132 or fig|287.6629.peg.2877

14. (S)-3-Hydroxydodecanoyl-CoA:NAD+ oxidoreductase (rxn03242_c0), EC 1.1.1.211, 1.1.1.35
   NAD + (S)-3-Hydroxydodecanoyl-CoA <-> NADH + H+ + 3-Oxododecanoyl-CoA  (cytosol_0)
   Genes: (unknown gene and (fig|287.6629.peg.2131 or fig|287.6629.peg.3954 or fig|287.6629.peg.2876 or fig|287.6629.peg.4067 or fig|287.6629.peg.6166)) or (fig|287.6629.peg.3954 or fig|287.6629.peg.2876 or fig|287.6629.peg.2131 or fig|287.6629.peg.6166 or fig|287.6629.peg.4067)

15. (3S)-3-Hydroxyacyl-CoA:NAD+ oxidoreductase (rxn06037_c0), EC 1.1.1.-, 1.1.1.211, 1.1.1.35
   NAD + (S)-3-Hydroxyacyl-CoA <-> NADH + H+ + 3-Oxoacyl-CoA  (cytosol_0)
   Genes: fig|287.6629.peg.6166 or fig|287.6629.peg.4067 or fig|287.6629.peg.3954 or fig|287.6629.peg.2876 or fig|287.6629.peg.2131

16. (S)-Hydroxyhexanoyl-CoA:NAD+ oxidoreductase (rxn03249_c0), EC 1.1.1.211, 1.1.1.35
   NAD + (S)-Hydroxyhexanoyl-CoA <-> NADH + H+ + 3-Oxohexanoyl-CoA  (cytosol_0)
   Genes: (unknown gene and (fig|287.6629.peg.2131 or fig|287.6629.peg.3954 or fig|287.6629.peg.2876 or fig|287.6629.peg.4067 or fig|287.6629.peg.6166)) or (fig|287.6629.peg.4067 or fig|287.6629.peg.6166 or fig|287.6629.peg.2131 or fig|287.6629.peg.3954 or fig|287.6629.peg.2876)

17. butanoyl CoA acetyl CoA C butanoyltransferase (rxn00874_c0), EC 2.3.1.16, 2.3.1.9
   Acetyl-CoA + Butyryl-CoA <-> CoA + 3-Oxohexanoyl-CoA  (cytosol_0)
   Genes: (fig|287.6629.peg.2877 or fig|287.6629.peg.2132 or fig|287.6629.peg.1670 or fig|287.6629.peg.1156 or fig|287.6629.peg.5737 or fig|287.6629.peg.3955) or (fig|287.6629.peg.1527 or fig|287.6629.peg.1670 or fig|287.6629.peg.1156 or fig|287.6629.peg.3955 or fig|287.6629.peg.2877 or fig|287.6629.peg.3577)

18. (S)-3-Hydroxytetradecanoyl-CoA hydro-lyase (rxn03241_c0), EC 4.2.1.17, 4.2.1.74
   (S)-3-Hydroxytetradecanoyl-CoA <-> H2O + (2E)-Tetradecenoyl-CoA  (cytosol_0)
   Genes: fig|287.6629.peg.5135 or fig|287.6629.peg.6166 or fig|287.6629.peg.4711 or fig|287.6629.peg.2313 or fig|287.6629.peg.3954 or fig|287.6629.peg.2131 or fig|287.6629.peg.2597 or fig|287.6629.peg.1698

19. (S)-Hydroxyhexanoyl-CoA hydro-lyase (rxn03250_c0), EC 4.2.1.-, 4.2.1.17, 4.2.1.74
   (S)-Hydroxyhexanoyl-CoA -> (2E)-Hexenoyl-CoA + H2O  (cytosol_0)
   Genes: unknown gene